Organism: Homo sapiens
Category: Metabolic

## Description
A triglyceride (TG, triacylglycerol, TAG, or triacylglyceride) is an ester derived from glycerol and three fatty acids. Triglycerides are the main constituents of body fat in humans and other animals, as well as vegetable fat. They are also present in the blood to enable the bidirectional transference of adipose fat and blood glucose from the liver, and are a major component of human skin oils. (Wikipedia) De novo biosynthesis of triglycerides is also known as the phosphatidic acid pathway, and it is mainly associated with the liver and adipose tissue. All membrane-localized enzymes are coloured dark green in the image. First, dihydroxyacetone phosphate (or glycerone phosphate) from glycolysis is used by the cytosolic enzyme glycerol-3-phosphate dehydrogenase [NAD(+)] to synthesize sn-glycerol 3-phosphate. Second, the mitochondrial outer membrane enzyme glycerol-3-phosphate acyltransferase esterifies an acyl-group to the sn-1 position of sn-glycerol 3-phosphate to form 1-acyl-sn-glycerol 3-phosphate (lysophosphatidic acid or LPA). The next three steps are localized to the endoplasmic reticulum membrane. The enzyme 1-acyl-sn-glycerol-3-phosphate acyltransferase converts LPA into phosphatidic acid (1,2-diacyl-sn-glycerol 3-phosphate) by esterifying an acyl-group to the sn-2 position of the glycerol backbone. Next, magnesium-dependent phosphatidate phosphatase catalyzes the conversion of phosphatidic acid into diacylglycerol. Last, the enzyme diacylglycerol O-acyltransferase synthesizes triacylglycerol from diacylglycerol and a fatty acyl-CoA.

## Reactions
1. NADH + Dihydroxyacetone phosphate + Hydrogen Ion => NAD + Glycerol 3-phosphate; catalyst: Glycerol-3-phosphate dehydrogenase [NAD(+)], cytoplasmic (GPD1)
2. Anteisopentacosanoyl-CoA + Glycerol 3-phosphate => Coenzyme A + LPA(a-25:0/0:0); catalyst: Glycerol-3-phosphate acyltransferase 1, mitochondrial (GPAM)
3. LPA(a-25:0/0:0) + Isotetradecanoyl-CoA => Coenzyme A + PA(a-25:0/i-14:0); catalyst: 1-acyl-sn-glycerol-3-phosphate acyltransferase alpha (AGPAT1)
4. Water + PA(a-25:0/i-14:0) => DG(a-25:0/i-14:0/0:0) + Phosphate; catalyst: Phosphatidate phosphatase LPIN1 (LPIN1)
5. DG(a-25:0/i-14:0/0:0) + Pentadecanoyl-CoA => Coenzyme A + TG(a-25:0/i-14:0/15:0); catalyst: Diacylglycerol O-acyltransferase 1 (DGAT1)

## Linked pathways
Glycolysis via Dihydroxyacetone phosphate

## Proteins
Glycerol-3-phosphate acyltransferase 1, mitochondrial (GPAM, Q9HCL2); Glycerol-3-phosphate dehydrogenase [NAD(+)], cytoplasmic (GPD1, P21695); 1-acyl-sn-glycerol-3-phosphate acyltransferase alpha (AGPAT1, Q99943); Diacylglycerol O-acyltransferase 1 (DGAT1, O75907); Phosphatidate phosphatase LPIN1 (LPIN1, Q14693)

## Metabolites
Anteisopentacosanoyl-CoA; Coenzyme A; DG(a-25:0/i-14:0/0:0); Dihydroxyacetone phosphate; Glycerol 3-phosphate; Hydrogen Ion; Isotetradecanoyl-CoA; LPA(a-25:0/0:0); NAD; NADH; PA(a-25:0/i-14:0); Pentadecanoyl-CoA; Phosphate; TG(a-25:0/i-14:0/15:0); Water

## References
PMID 18238778, PMID 21873652, PMID 16214399, PMID 8944226, PMID 24549054, PMID 7772607, PMID 14702039, PMID 17974005

Pathway: De Novo Triacylglycerol Biosynthesis TG(a-25:0/i-14:0/15:0) (SMP0039320, PW040224)